bin_145 (David-Lee86/min-com-choc): Kdo transfer to lipid IVA III (Chlamydia)
Organism: an organism or community that the file does not name
3 reactions and 1 gene.

- CMP-3-deoxy-β-D-manno-octulosonate + α-Kdo-(2->4)-α-Kdo-(2->6)-lipid IVA (E. coli) -> α-Kdo-(2->4)-α-Kdo-(2->4)-α-Kdo-(2->6)-lipid IVA + CMP + H+ in the cytosol. (KDO)3-lipid IVA (2->4) 3-deoxy-D-manno-octulosonic acid transferase, encoded by bin_145_contig5_18814_20094_-.
- CMP-3-deoxy-β-D-manno-octulosonate + α-Kdo-(2->4)-α-Kdo-(2->6)-lipid IVA (E. coli) -> α-Kdo-(2->8)-α-Kdo-(2->4)-α-Kdo-(2->6)-lipid IVA + CMP + H+ in the cytosol. (KDO)2-lipid IVA (2-8) 3-deoxy-D-manno-octulosonic acid transferase, encoded by bin_145_contig5_18814_20094_-.
- CMP-3-deoxy-β-D-manno-octulosonate + α-Kdo-(2->8)-α-Kdo-(2->4)-α-Kdo-(2->6)-lipid IVA -> α-Kdo-(2->8)-[α-Kdo-(2->4)]-α-Kdo-(2->4)-α-Kdo-(2->6)-lipid IVA + CMP + H+ in the cytosol. (KDO)3-lipid IVA (2-4) 3-deoxy-D-manno-octulosonic acid transferase, encoded by bin_145_contig5_18814_20094_-.